One subsystem of Gut microbiome atlas model msp_0222, a genome-scale metabolic model of [Clostridium] sp. CAG:354 28 25 (metagenomic species pangenome msp_0222): 8 reactions.
The model file names no subsystems; reactions are grouped by the subsystem or pathway that their identifiers have in BiGG, VMH, KEGG or MetaCyc, so a group may be only a fragment of its pathway.

reaction | equation | compartment | EC | gene rule | PMID
GTP 7,8-8,9-dihydrolase (pyrophosphate-forming) | 3 H2O + GTP -> PPi + Formate + H+ + 2,5-Diamino-6-(5'-phosphoribosylamino)-4-pyrimidineone | cytosol | 3.5.4.25 | - | -
5-amino-6-(5-phosphoribitylamino)uracil:NADP+ 1'-oxidoreductase | NADPH + H+ + 5-Amino-6--5-phosphoribosylaminouracil -> NADP + 5-Amino-6--5-phosphoribitylaminouracil | cytosol | 1.1.1.193 | - | -
pyrimidine phosphatase | H2O + 5-Amino-6--5-phosphoribitylaminouracil -> Phosphate + H+ + 4--1-D-Ribitylamino-5-aminouracil | cytosol | 3.1.3.- | - | -
3,4-Dihydroxy-2-butanone 4-phosphate synthase | D-Ribulose5-phosphate -> Formate + H+ + 3-4-dihydroxy-2-butanone4-phosphate | cytosol | 4.1.99.12 | - | -
FAD nucleotidohydrolase | AMP + FMN -> H2O + FAD | cytosol | 3.6.1.9, 3.6.1.18 | - | -
ATP:FMN adenylyltransferase | ATP + FMN -> PPi + FAD | cytosol | 2.7.7.2 | - | -
Riboflavin-5-phosphate phosphohydrolase (acid optimum) | H2O + FMN -> Phosphate + H+ + Riboflavin | cytosol | 3.1.3.2 | - | -
ATP:riboflavin 5'-phosphotransferase | ATP + Riboflavin -> ADP + FMN | cytosol | 2.7.1.26 | - | -

Subsystem: Riboflavin metabolism